Metabolic pathways - Methylobacterium terrae (part 6 of 9)
KEGG pathway mtea01100
Organism: Methylobacterium terrae (Prokaryotes > Bacteria > Alphaproteobacteria > Methylobacterium)
The steps and any description are KEGG's general ones. This genome's genes are matched to them by orthology.

Further reactions
  Glutaryl-CoA <=> Crotonoyl-CoA. Glutaryl-CoA + Electron-transferring flavoprotein <=> Crotonoyl-CoA + Reduced electron-transferring flavoprotein + CO2 (R02488, EC 1.3.8.6). Catalysed by glutaryl-CoA dehydrogenase: DK419_08325.
  L-Lysine <=> D-Lysine (R00460, EC 5.1.1.10). Catalysed by amino-acid racemase: DK419_23725.
  L-Pipecolate <=> (S)-2,3,4,5-Tetrahydropyridine-2-carboxylate. (S)-2,3,4,5-Tetrahydropyridine-2-carboxylate <=> L-Pipecolate (R08414). Catalysed by L-pipecolate oxidase: DK419_01375.
  L-2-Aminoadipate 6-semialdehyde <=> L-2-Aminoadipate (R13037). Catalysed by L-aminoadipate-semialdehyde dehydrogenase: DK419_21000.
  L-2-Aminoadipate <=> 2-Oxoadipate. L-2-Aminoadipate + 2-Oxoglutarate <=> 2-Oxoadipate + L-Glutamate (R01939, EC 2.6.1.39). Catalysed by 2-aminoadipate transaminase: DK419_10965.
  D-Ribulose 1-phosphate <=> Glycerone phosphate. D-Ribulose 1-phosphate <=> Glycerone phosphate + Glycolaldehyde (R12696, EC 4.1.2.17). Catalysed by L-fuculose-phosphate aldolase: DK419_09600.
  Demethylmenaquinol <=> Menaquinol. Demethylmenaquinol + S-Adenosyl-L-methionine <=> Menaquinol + S-Adenosyl-L-homocysteine (R09736, EC 2.1.1.163). Catalysed by demethylmenaquinone methyltransferase / 2-methoxy-6-polyprenyl-1,4-benzoquinol methylase: DK419_15350.
  trans-Cinnamate <=> cis-3-(3-Carboxyethenyl)-3,5-cyclohexadiene-1,2-diol. trans-Cinnamate + Oxygen + NADH + H+ <=> cis-3-(3-Carboxyethenyl)-3,5-cyclohexadiene-1,2-diol + NAD+ (R06783, EC 1.14.12.19). Catalysed by 3-phenylpropionate/trans-cinnamate dioxygenase ferredoxin reductase component: DK419_24475.
  trans-3-Hydroxycinnamate <=> trans-2,3-Dihydroxycinnamate. trans-3-Hydroxycinnamate + Oxygen + NADH + H+ <=> trans-2,3-Dihydroxycinnamate + H2O + NAD+ (R06787, EC 1.14.13.127). Catalysed by 3-(3-hydroxy-phenyl)propionate hydroxylase: DK419_15150.
  Coproporphyrin III <=> Fe-coproporphyrin III. Fe-coproporphyrin III + 2 H+ <=> Coproporphyrin III + Fe2+ (R11329, EC 4.99.1.9). Catalysed by protoporphyrin/coproporphyrin ferrochelatase: DK419_00415.
  (Z)-But-2-ene-1,2,3-tricarboxylate <=> (2S,3R)-3-Hydroxybutane-1,2,3-tricarboxylate. (2S,3R)-3-Hydroxybutane-1,2,3-tricarboxylate <=> (Z)-But-2-ene-1,2,3-tricarboxylate + H2O (R04425, EC 4.2.1.99). Catalysed by aconitate hydratase A / 2-methylisocitrate dehydratase: acnA.
  Oxaloacetate <=> L-Aspartate. L-Aspartate + 2-Oxoglutarate <=> Oxaloacetate + L-Glutamate (R00355, EC 2.6.1.1). Catalysed by aspartate aminotransferase: DK419_27860.
  CO2 <=> Formylmethanofuran. Formylmethanofuran + 2 Oxidized ferredoxin + H2O <=> Methanofuran + 2 Reduced ferredoxin + CO2 + 2 H+ (R03015, EC 1.2.7.12). Catalysed by formylmethanofuran dehydrogenase subunit A: DK419_10770; formylmethanofuran dehydrogenase subunit B: DK419_10775; formylmethanofuran dehydrogenase subunit C: DK419_10760.
  Formylmethanofuran <=> 5-Formyl-5,6,7,8-tetrahydromethanopterin. Formylmethanofuran + 5,6,7,8-Tetrahydromethanopterin <=> Methanofuran + 5-Formyl-5,6,7,8-tetrahydromethanopterin (R03390, EC 2.3.1.101). Catalysed by formylmethanofuran--tetrahydromethanopterin N-formyltransferase: fhcD (DK419_10765).
  5-Formyl-5,6,7,8-tetrahydromethanopterin <=> 5,10-Methenyltetrahydromethanopterin. 5,10-Methenyltetrahydromethanopterin + H2O <=> 5-Formyl-5,6,7,8-tetrahydromethanopterin + H+ (R03464, EC 3.5.4.27). Catalysed by methenyltetrahydromethanopterin cyclohydrolase: DK419_10795.
  Glycine <=> 5-Aminolevulinate. Succinyl-CoA + Glycine <=> 5-Aminolevulinate + CoA + CO2 (R00830, EC 2.3.1.37). Catalysed by 5-aminolevulinate synthase: hemA (DK419_05070), hemA (DK419_20680).
  Sirohydrochlorin <=> Siroheme. Siroheme + 2 H+ <=> Fe2+ + Sirohydrochlorin (R02864, EC 4.99.1.4). Catalysed by uroporphyrin-III C-methyltransferase / precorrin-2 dehydrogenase / sirohydrochlorin ferrochelatase: cobA.
  N-Acetyl-L-citrulline <=> L-Citrulline. N-Acetyl-L-citrulline + H2O <=> Acetate + L-Citrulline (R09107, EC 3.5.1.16). Catalysed by acetylornithine deacetylase: argE, DK419_08055.
  Anthraniloyl-CoA <=> 2-Methylquinolin-4-ol. Anthraniloyl-CoA + 2 Malonyl-CoA <=> 2-Methylquinolin-4-ol + 3 CO2 + 3 CoA (R12049, EC 2.3.1.-). Catalysed by acyl carrier protein: DK419_07905, DK419_12325.
  Indoleglycerol phosphate <=> Indole. Indoleglycerol phosphate <=> Indole + D-Glyceraldehyde 3-phosphate (R02340, EC 4.2.1.20). Catalysed by tryptophan synthase alpha chain: DK419_27595; tryptophan synthase beta chain: trpB.
  Acetate <=> Acetyl-CoA. ATP + Acetate + CoA <=> AMP + Diphosphate + Acetyl-CoA (R00235, EC 6.2.1.1). Catalysed by acetyl-CoA synthetase: DK419_02830, acs (DK419_07690), DK419_15710.
  L-Gulonate <=> L-Gulono-1,4-lactone. L-Gulono-1,4-lactone + H2O <=> L-Gulonate (R02933, EC 3.1.1.17). Catalysed by gluconolactonase: DK419_01430, DK419_08075, DK419_15050, DK419_16235.
  5,10-Methylenetetrahydrofolate <=> 5-Methyltetrahydrofolate. 5-Methyltetrahydrofolate + NAD+ <=> 5,10-Methylenetetrahydrofolate + NADH + H+ (R07168, EC 1.5.1.54). Catalysed by methylenetetrahydrofolate reductase (NADH): metF (DK419_01785).
  L-Tryptophan <=> Tryptamine. L-Tryptophan <=> Tryptamine + CO2 (R00685, EC 4.1.1.105, 4.1.1.28). Catalysed by aromatic-L-amino-acid/L-tryptophan decarboxylase: DK419_02940.
  2-trans,6-trans-Farnesal <=> Farnesoic acid. 2-trans,6-trans-Farnesal + NAD+ + H2O <=> Farnesoic acid + NADH + H+ (R08146, EC 1.2.1.3). Catalysed by aldehyde dehydrogenase (NAD+): DK419_03720, DK419_03795, DK419_23765.
  (S)-Malate <=> Glyoxylate. (S)-Malate + CoA <=> Acetyl-CoA + H2O + Glyoxylate (R00472, EC 2.3.3.9). Catalysed by malate synthase: DK419_11425.
  Nicotinate <=> 6-Hydroxynicotinate. Nicotinate + H2O + 2 Ferricytochrome <=> 6-Hydroxynicotinate + 2 Ferrocytochrome + 2 H+ (R09473, EC 1.17.2.1). Catalysed by nicotinate dehydrogenase subunit A: DK419_12580, DK419_23875; nicotinate dehydrogenase subunit B: DK419_12575, DK419_23870.
  Maleic acid <=> Fumarate (R01087, EC 5.2.1.1). Catalysed by maleate isomerase: DK419_06015, DK419_20125.
  L-Threonine <=> 2-Oxobutanoate. L-Threonine <=> 2-Oxobutanoate + Ammonia (R00996, EC 4.3.1.19). Catalysed by threonine dehydratase: DK419_10355, ilvA.
  7,8-Dihydroneopterin 3'-triphosphate <=> 6-Pyruvoyltetrahydropterin. 7,8-Dihydroneopterin 3'-triphosphate <=> 6-Pyruvoyltetrahydropterin + Triphosphate (R04286, EC 4.2.3.12). Catalysed by 6-pyruvoyltetrahydropterin/6-carboxytetrahydropterin synthase: queD.
  Ammonia <=> L-Glutamine. ATP + L-Glutamate + Ammonia <=> ADP + Orthophosphate + L-Glutamine (R00253, EC 6.3.1.2). Catalysed by glutamine synthetase: DK419_03965, glnA (DK419_22310).
  (2R)-3-Sulfolactate <=> 3-Sulfopyruvate. (2R)-3-Sulfolactate + NAD+ <=> 3-Sulfopyruvate + NADH + H+ (R07136, EC 1.1.1.37). Catalysed by malate dehydrogenase: mdh.
  L-Tyrosine <=> 3-(4-Hydroxyphenyl)pyruvate. L-Tyrosine + 2-Oxoglutarate <=> 3-(4-Hydroxyphenyl)pyruvate + L-Glutamate (R00734, EC 2.6.1.1, 2.6.1.9). Catalysed by aspartate aminotransferase: DK419_27860; histidinol-phosphate aminotransferase: DK419_22205.
  3-(4-Hydroxyphenyl)pyruvate <=> Homogentisate. 3-(4-Hydroxyphenyl)pyruvate + Oxygen <=> Homogentisate + CO2 (R02521, EC 1.13.11.27). Catalysed by 4-hydroxyphenylpyruvate dioxygenase: hppD (DK419_08760).
  4-Fumarylacetoacetate <=> Acetoacetate + Fumarate. Acetoacetate + Fumarate <=> 4-Fumarylacetoacetate + H2O (R01364, EC 3.7.1.2). Catalysed by fumarylacetoacetase: fahA (DK419_06260); fumarylacetoacetate (FAA) hydrolase: DK419_03685.
  Propanoyl-CoA <=> Propenoyl-CoA. Electron-transferring flavoprotein + Propanoyl-CoA <=> Reduced electron-transferring flavoprotein + Propenoyl-CoA (R04432, EC 1.3.8.1). Catalysed by butyryl-CoA dehydrogenase: DK419_06060.
  3-Oxopropanoate <=> Acetyl-CoA. 3-Oxopropanoate + CoA + NAD+ <=> Acetyl-CoA + CO2 + NADH + H+ (R00705, EC 1.2.1.18, 1.2.1.27). Catalysed by malonate-semialdehyde dehydrogenase (acetylating) / methylmalonate-semialdehyde dehydrogenase: mmsA (DK419_01680), mmsA (DK419_04240).
  3-Oxopropanoate <=> Acetyl-CoA. 3-Oxopropanoate + CoA + NADP+ <=> Acetyl-CoA + CO2 + NADPH + H+ (R00706, EC 1.2.1.18). Catalysed by malonate-semialdehyde dehydrogenase (acetylating) / methylmalonate-semialdehyde dehydrogenase: mmsA.
  O-Phospho-L-homoserine <=> L-Threonine. O-Phospho-L-homoserine + H2O <=> L-Threonine + Orthophosphate (R01466, EC 4.2.3.1). Catalysed by threonine synthase: DK419_08100.
  D-Tagaturonate <=> D-Altronate. D-Altronate + NAD+ <=> D-Tagaturonate + NADH + H+ (R02555, EC 1.1.1.58). Catalysed by tagaturonate reductase: DK419_24185.
  Uracil <=> (Z)-3-Ureidoacrylate peracid. Uracil + Reduced FMN + Oxygen <=> (Z)-3-Ureidoacrylate peracid + FMN (R09936, EC 1.14.99.46). Catalysed by flavin reductase: DK419_07395.
  (Z)-3-Ureidoacrylate peracid <=> (Z)-3-Peroxyaminoacrylate. (Z)-3-Ureidoacrylate peracid + H2O <=> (Z)-3-Peroxyaminoacrylate + Carbamate (R09947, EC 3.5.1.110). Catalysed by ureidoacrylate peracid hydrolase: DK419_14365.
  3-Aminopropanal <=> beta-Alanine. 3-Aminopropanal + NAD+ + H2O <=> beta-Alanine + NADH + H+ (R00904, EC 1.2.1.3). Catalysed by aldehyde dehydrogenase (NAD+): DK419_03720, DK419_03795, DK419_23765.
  CDP-3,6-dideoxy-D-glucose <=> CDP-3,6-dideoxy-D-mannose (R04266, EC 5.1.3.10). Catalysed by CDP-paratose 2-epimerase: DK419_19920.
  L-Histidine <=> Hercynine. L-Histidine + 3 S-Adenosyl-L-methionine + H+ <=> Hercynine + 3 S-Adenosyl-L-homocysteine (R01169, EC 2.1.1.44). Catalysed by L-histidine Nalpha-methyltransferase: egtD (DK419_18810).
  UDP-N-acetyl-alpha-D-glucosamine <=> UDP-N-acetyl-2-amino-2-deoxy-D-glucuronate. UDP-N-acetyl-alpha-D-glucosamine + 2 NAD+ + H2O <=> UDP-N-acetyl-2-amino-2-deoxy-D-glucuronate + 2 NADH + 2 H+ (R00421, EC 1.1.1.136). Catalysed by UDP-N-acetyl-D-glucosamine dehydrogenase: DK419_27095.
  gamma-Carotene <=> 1'-Hydroxy-gamma-carotene. gamma-Carotene + H2O <=> 1'-Hydroxy-gamma-carotene (R07516, EC 4.2.1.131). Catalysed by carotenoid 1,2-hydratase: DK419_04890.
  1'-Hydroxy-1',2'-dihydro-beta,psi-caroten-4'-one <=> Thiothece-474. 1'-Hydroxy-1',2'-dihydro-beta,psi-caroten-4'-one + S-Adenosyl-L-methionine <=> Thiothece-474 + S-Adenosyl-L-homocysteine (R12753, EC 2.1.1.210). Catalysed by demethylspheroidene O-methyltransferase: DK419_04910.
  1D-myo-Inositol 3-phosphate <=> myo-Inositol. 1D-myo-Inositol 3-phosphate + H2O <=> myo-Inositol + Orthophosphate (R01187, EC 3.1.3.25). Catalysed by myo-inositol-1(or 4)-monophosphatase: DK419_10635, DK419_18850.
  Glycerone <=> Glycerone phosphate. ATP + Glycerone <=> ADP + Glycerone phosphate (R01011, EC 2.7.1.29). Catalysed by glycerone kinase: DK419_20400.
  5-Hydroxy-L-tryptophan <=> Serotonin. 5-Hydroxy-L-tryptophan <=> Serotonin + CO2 (R02701, EC 4.1.1.28). Catalysed by aromatic-L-amino-acid/L-tryptophan decarboxylase: DK419_02940.
  L-Arginine <=> Guanidinoacetate. L-Arginine + Glycine <=> L-Ornithine + Guanidinoacetate (R00565, EC 2.1.4.1). Catalysed by glycine amidinotransferase: DK419_17605.
  1-Acyl-sn-glycerol 3-phosphate <=> Phosphatidate. Phosphatidate + CoA <=> 1-Acyl-sn-glycerol 3-phosphate + Acyl-CoA (R02241, EC 2.3.1.51). Catalysed by 1-acyl-sn-glycerol-3-phosphate acyltransferase: DK419_05785.
  (S)-1-Pyrroline-5-carboxylate <=> L-Proline. L-Proline + NAD+ <=> (S)-1-Pyrroline-5-carboxylate + NADH + H+ (R01248, EC 1.5.1.2). Catalysed by pyrroline-5-carboxylate reductase: DK419_21740.
  Prephenate <=> Phenylpyruvate. Prephenate <=> Phenylpyruvate + H2O + CO2 (R01373, EC 4.2.1.51, 4.2.1.91). Catalysed by cyclohexadienyl dehydratase: DK419_13885, DK419_14760; prephenate dehydratase: DK419_12500.
  Phenylpyruvate <=> L-Phenylalanine. L-Phenylalanine + 2-Oxoglutarate <=> Phenylpyruvate + L-Glutamate (R00694, EC 2.6.1.1, 2.6.1.9). Catalysed by aspartate aminotransferase: DK419_27860; histidinol-phosphate aminotransferase: DK419_22205.
  Prephenate <=> 3-(4-Hydroxyphenyl)pyruvate. Prephenate + NAD+ <=> 3-(4-Hydroxyphenyl)pyruvate + CO2 + NADH + H+ (R01728, EC 1.3.1.12). Catalysed by cyclohexadieny/prephenate dehydrogenase: DK419_22200; prephenate dehydrogenase: DK419_17270.
  L-Arogenate <=> L-Tyrosine. L-Arogenate + NAD+ <=> L-Tyrosine + CO2 + NADH + H+ (R00732, EC 1.3.1.43). Catalysed by cyclohexadieny/prephenate dehydrogenase: DK419_22200.
  L-Ornithine <=> D-Ornithine (R00672, EC 5.1.1.10). Catalysed by amino-acid racemase: DK419_23725.
  L-Arogenate <=> L-Phenylalanine. L-Arogenate <=> L-Phenylalanine + H2O + CO2 (R00691, EC 4.2.1.51, 4.2.1.91). Catalysed by cyclohexadienyl dehydratase: DK419_13885, DK419_14760; prephenate dehydratase: DK419_12500.
  UDP-glucuronate <=> UDP-D-xylose. UDP-glucuronate <=> UDP-D-xylose + CO2 (R01384, EC 4.1.1.35). Catalysed by UDP-glucuronate decarboxylase: DK419_09275.
  Methanol <=> Formaldehyde. Methanol + 2 Ferricytochrome cL <=> Formaldehyde + 2 Ferrocytochrome cL + 2 H+ (R01146, EC 1.1.2.10). Catalysed by lanthanide-dependent methanol dehydrogenase: DK419_15175, DK419_17835.
  Hexadecanoic acid <=> Palmitoyl-CoA. ATP + Hexadecanoic acid + CoA <=> AMP + Palmitoyl-CoA + Diphosphate (R01280, EC 6.2.1.3). Catalysed by long-chain-fatty-acid---CoA ligase: DK419_19695, DK419_23025.
  Ubiquinone + NADH + H+ => Ubiquinol + NAD+. Ubiquinone + NADH + H+ + 4 H+ <=> Ubiquinol + NAD+ + 4 H+ (R11945, EC 7.1.1.2). Catalysed by NADH-quinone oxidoreductase subunit A: DK419_13555; NADH-quinone oxidoreductase subunit B: DK419_13560; NADH-quinone oxidoreductase subunit C: DK419_13565; NADH-quinone oxidoreductase subunit D: DK419_13570; NADH-quinone oxidoreductase subunit E: DK419_13575; NADH-quinone oxidoreductase subunit F: DK419_13580; NADH-quinone oxidoreductase subunit G: DK419_13585; NADH-quinone oxidoreductase subunit H: DK419_13590; NADH-quinone oxidoreductase subunit I: DK419_13595; NADH-quinone oxidoreductase subunit J: DK419_13600; NADH-quinone oxidoreductase subunit K: DK419_13605; NADH-quinone oxidoreductase subunit L: DK419_13610; NADH-quinone oxidoreductase subunit M: DK419_13615; NADH-quinone oxidoreductase subunit N: DK419_13620.
  D-Ribose 5-phosphate <=> 5-Phospho-alpha-D-ribose 1-diphosphate. ATP + D-Ribose 5-phosphate <=> AMP + 5-Phospho-alpha-D-ribose 1-diphosphate (R01049, EC 2.7.6.1). Catalysed by ribose-phosphate pyrophosphokinase: DK419_16180.
  Thiosulfate <=> Sulfate. Thiosulfate + 5 H2O + 8 Ferricytochrome c <=> 2 Sulfate + 8 Ferrocytochrome c + 10 H+ (R10151). Catalysed by L-cysteine S-thiosulfotransferase: DK419_23040; sulfur-oxidizing protein SoxY: DK419_17795, DK419_23035; sulfur-oxidizing protein SoxZ: soxZ (DK419_23030).
  Hydrogen sulfide <=> Sulfur. Hydrogen sulfide + 2 Ferricytochrome c <=> Sulfur + 2 Ferrocytochrome c + 2 H+ (R09499, EC 1.8.2.3). Catalysed by sulfide dehydrogenase [flavocytochrome c] flavoprotein chain: DK419_23045; cytochrome subunit of sulfide dehydrogenase: DK419_23050.
  2-Oxoadipate <=> Glutaryl-CoA. 2-Oxoadipate + CoA + NAD+ <=> Glutaryl-CoA + CO2 + NADH + H+ (R01933, EC 1.2.1.-). Catalysed by dihydrolipoyl dehydrogenase: lpdA, DK419_07880, DK419_08440; 2-oxoglutarate dehydrogenase E2 component (dihydrolipoamide succinyltransferase): DK419_08450.
  3-Dehydroshikimate <=> 3,4-Dihydroxybenzoate. 3-Dehydroshikimate <=> 3,4-Dihydroxybenzoate + H2O (R01627, EC 4.2.1.118). Catalysed by 3-dehydroshikimate dehydratase: DK419_05540.
  Malonyl-[acyl-carrier protein] + Hexadecanoyl-[acp] <=> 3-Oxostearoyl-[acp]. Hexadecanoyl-[acp] + Malonyl-[acyl-carrier protein] <=> 3-Oxostearoyl-[acp] + Acyl-carrier protein + CO2 (R07762, EC 2.3.1.179, 2.3.1.41). Catalysed by 3-oxoacyl-[acyl-carrier-protein] synthase I: DK419_03495, DK419_12820; 3-oxoacyl-[acyl-carrier-protein] synthase II: fabF, DK419_12265, DK419_12270.
  3-Oxostearoyl-[acp] <=> (3R)-3-Hydroxyoctadecanoyl-[acyl-carrier protein]. 3-Oxostearoyl-[acp] + NADPH + H+ <=> (3R)-3-Hydroxyoctadecanoyl-[acyl-carrier protein] + NADP+ (R07763, EC 1.1.1.100). Catalysed by 3-oxoacyl-[acyl-carrier protein] reductase: fabG, DK419_08685, DK419_12275, DK419_15335, DK419_22835.
  (3R)-3-Hydroxyoctadecanoyl-[acyl-carrier protein] <=> (2E)-Octadecenoyl-[acp]. (3R)-3-Hydroxyoctadecanoyl-[acyl-carrier protein] <=> (2E)-Octadecenoyl-[acp] + H2O (R07764, EC 2.3.1.-, 4.2.1.-). Catalysed by 3-hydroxyacyl-[acyl-carrier-protein] dehydratase: DK419_12260, fabZ.
  (2E)-Octadecenoyl-[acp] <=> Octadecanoyl-[acyl-carrier protein]. (2E)-Octadecenoyl-[acp] + NADH + H+ <=> Octadecanoyl-[acyl-carrier protein] + NAD+ (R07765, EC 1.3.1.9). Catalysed by enoyl-[acyl-carrier protein] reductase I: DK419_04775, DK419_06905, DK419_12815.
  CoA <=> Acyl-carrier protein. CoA + Apo-[acyl-carrier protein] <=> Adenosine 3',5'-bisphosphate + Acyl-carrier protein (R01625, EC 2.7.8.7, 2.7.8.-). Catalysed by holo-[acyl-carrier protein] synthase: DK419_11085; 4'-phosphopantetheinyl transferase: DK419_06855.
  Pantetheine 4'-phosphate <=> Dephospho-CoA. Dephospho-CoA + H2O <=> Pantetheine 4'-phosphate + AMP (R03036, EC 3.6.1.9). Catalysed by nucleoside triphosphate diphosphatase: DK419_26065.
  Acetyl-CoA <=> Malonyl-CoA. Malonyl-CoA <=> Acetyl-CoA + CO2 (R00233, EC 4.1.1.9). Catalysed by malonyl-CoA decarboxylase: DK419_07000.
  Acetoacetyl-CoA <=> Acetoacetate. Succinyl-CoA + Acetoacetate <=> Succinate + Acetoacetyl-CoA (R00410, EC 2.8.3.5). Catalysed by 3-oxoacid CoA-transferase subunit A: DK419_25610; 3-oxoacid CoA-transferase subunit B: DK419_25605.
  Acetoacetyl-CoA <=> (S)-3-Hydroxybutanoyl-CoA. (S)-3-Hydroxybutanoyl-CoA + NADP+ <=> Acetoacetyl-CoA + NADPH + H+ (R01976, EC 1.1.1.157). Catalysed by 3-hydroxybutyryl-CoA dehydrogenase: DK419_16900, DK419_17535.
  (R)-3-Hydroxybutanoyl-CoA <=> Poly-beta-hydroxybutyrate. n (R)-3-Hydroxybutanoyl-CoA <=> Poly-beta-hydroxybutyrate + n CoA (R04254, EC 2.3.1.304). Catalysed by poly[(R)-3-hydroxyalkanoate] polymerase subunit PhaC: DK419_14470.
  Poly-beta-hydroxybutyrate <=> (R)-3-((R)-3-Hydroxybutanoyloxy)butanoate. Poly-beta-hydroxybutyrate + H2O <=> Poly[(R)-3-hydroxybutanoate]x + (R)-3-((R)-3-Hydroxybutanoyloxy)butanoate (R05118, EC 3.1.1.75). Catalysed by poly(3-hydroxybutyrate) depolymerase: DK419_04535, DK419_05195.
  3-Oxopropanoate <=> beta-Alanine. L-Alanine + 3-Oxopropanoate <=> Pyruvate + beta-Alanine (R00907, EC 2.6.1.18). Catalysed by beta-alanine--pyruvate transaminase: DK419_19495.
  Propanoyl-CoA <=> Propanoyl phosphate. Propanoyl-CoA + Orthophosphate <=> Propanoyl phosphate + CoA (R00921, EC 2.3.1.8). Catalysed by phosphate acetyltransferase: DK419_04795.
  Methylmalonate <=> (R)-Methylmalonyl-CoA. Methylmalonate + CoA + ATP <=> (R)-Methylmalonyl-CoA + AMP + Diphosphate (R03383, EC 6.2.1.-). Catalysed by malonyl-CoA/methylmalonyl-CoA synthetase: DK419_07005.
  Propanoyl-CoA <=> 2-Methylacetoacetyl-CoA. Propanoyl-CoA + Acetyl-CoA <=> CoA + 2-Methylacetoacetyl-CoA (R00927, EC 2.3.1.16). Catalysed by acetyl-CoA acyltransferase: DK419_06450.
  Propanoyl-CoA <=> Enzyme N6-(S-propyldihydrolipoyl)lysine. Propanoyl-CoA + Enzyme N6-(dihydrolipoyl)lysine <=> CoA + Enzyme N6-(S-propyldihydrolipoyl)lysine (R10998, EC 2.3.1.168). Catalysed by 2-oxoisovalerate dehydrogenase E2 component (dihydrolipoyl transacylase): DK419_05120.
  2,5-Dichloro-4-oxohex-2-enedioate <=> 2,5-Dichloro-carboxymethylenebut-2-en-4-olide. 2,5-Dichloro-carboxymethylenebut-2-en-4-olide + H2O <=> 2,5-Dichloro-4-oxohex-2-enedioate (R06835, EC 3.1.1.45). Catalysed by carboxymethylenebutenolidase: DK419_12230.
  Fumarate <=> L-Aspartate. L-Aspartate <=> Fumarate + Ammonia (R00490, EC 4.3.1.1). Catalysed by aspartate ammonia-lyase: aspA (DK419_02390).
  L-Glutamate <=> L-Glutamine. L-Glutamine + H2O <=> L-Glutamate + Ammonia (R00256, EC 3.5.1.2, 3.5.1.38, 6.3.5.5). Catalysed by glutaminase: DK419_03955; carbamoyl-phosphate synthase large subunit: DK419_02145; carbamoyl-phosphate synthase small subunit: DK419_23080; glutamin-(asparagin-)ase: DK419_23660.
  L-Glutamate <=> D-Glutamate (R00260, EC 5.1.1.3). Catalysed by glutamate racemase: DK419_18800.
  2-Oxoglutarate <=> L-Glutamate. 2 L-Glutamate + NADP+ <=> L-Glutamine + 2-Oxoglutarate + NADPH + H+ (R00114, EC 1.4.1.13). Catalysed by glutamate synthase (NADPH) large chain: DK419_05330; glutamate synthase (NADPH) small chain: gltD.
  L-Glutamate <=> (S)-1-Pyrroline-5-carboxylate. (S)-1-Pyrroline-5-carboxylate + NAD+ + 2 H2O <=> L-Glutamate + NADH + H+ (R00707, EC 1.2.1.88). Catalysed by RHH-type transcriptional regulator, proline utilization regulon repressor / proline dehydrogenase / delta 1-pyrroline-5-carboxylate dehydrogenase: DK419_05855.
  2-Oxoglutarate <=> L-Glutamate. L-Glutamate + NAD+ + H2O <=> 2-Oxoglutarate + Ammonia + NADH + H+ (R00243, EC 1.4.1.2). Catalysed by glutamate dehydrogenase: DK419_22950.
  Glyoxylate <=> Glycolate. Glycolate + NADP+ <=> Glyoxylate + NADPH + H+ (R00465, EC 1.1.1.79). Catalysed by glyoxylate/hydroxypyruvate reductase: DK419_02410, DK419_14980, DK419_20020.
  (4R)-4-Hydroxy-2-oxoglutarate <=> L-erythro-4-Hydroxyglutamate. L-erythro-4-Hydroxyglutamate + 2-Oxoglutarate <=> (4R)-4-Hydroxy-2-oxoglutarate + L-Glutamate (R05052, EC 2.6.1.1). Catalysed by aspartate aminotransferase: DK419_27860.
  L-erythro-4-Hydroxyglutamate <=> L-1-Pyrroline-3-hydroxy-5-carboxylate. L-1-Pyrroline-3-hydroxy-5-carboxylate + NAD+ + 2 H2O <=> L-erythro-4-Hydroxyglutamate + NADH + H+ (R04444, EC 1.2.1.88). Catalysed by RHH-type transcriptional regulator, proline utilization regulon repressor / proline dehydrogenase / delta 1-pyrroline-5-carboxylate dehydrogenase: DK419_05855.
  L-erythro-4-Hydroxyglutamate <=> L-1-Pyrroline-3-hydroxy-5-carboxylate. L-1-Pyrroline-3-hydroxy-5-carboxylate + NADP+ + 2 H2O <=> L-erythro-4-Hydroxyglutamate + NADPH + H+ (R04445, EC 1.2.1.88). Catalysed by RHH-type transcriptional regulator, proline utilization regulon repressor / proline dehydrogenase / delta 1-pyrroline-5-carboxylate dehydrogenase: DK419_05855.
  L-erythro-4-Hydroxyglutamate <=> L-4-Hydroxyglutamate semialdehyde. L-erythro-4-Hydroxyglutamate + NADH + H+ <=> L-4-Hydroxyglutamate semialdehyde + NAD+ + H2O (R05051, EC 1.2.1.88). Catalysed by RHH-type transcriptional regulator, proline utilization regulon repressor / proline dehydrogenase / delta 1-pyrroline-5-carboxylate dehydrogenase: DK419_05855.
  (4R)-4-Hydroxy-2-oxoglutarate <=> L-erythro-4-Hydroxyglutamate. D-Aspartate + (4R)-4-Hydroxy-2-oxoglutarate <=> Oxaloacetate + L-erythro-4-Hydroxyglutamate (R05053, EC 2.6.1.21). Catalysed by D-alanine transaminase: DK419_10305.
  Glyoxylate <=> Glycolate. Glycolate + Acceptor <=> Glyoxylate + Reduced acceptor (R00476, EC 1.1.99.14). Catalysed by glycolate dehydrogenase FAD-linked subunit: DK419_02720; glycolate dehydrogenase FAD-binding subunit: DK419_00355; glycolate dehydrogenase iron-sulfur subunit: DK419_16765.
  L-Serine + Glyoxylate <=> Glycine + Hydroxypyruvate. L-Serine + Pyruvate <=> Hydroxypyruvate + L-Alanine (R00585, EC 2.6.1.51). Catalysed by alanine-glyoxylate transaminase / serine-glyoxylate transaminase / serine-pyruvate transaminase: DK419_14255.
  Pyridoxine <=> Pyridoxine phosphate. ATP + Pyridoxine <=> ADP + Pyridoxine phosphate (R01909, EC 2.7.1.35). Catalysed by pyridoxine kinase: DK419_08855.
  Glycine <=> L-Threonine. L-Threonine <=> Glycine + Acetaldehyde (R00751, EC 4.1.2.48). Catalysed by threonine aldolase: DK419_05325.
  L-Aspartate <=> D-Aspartate (R00491, EC 5.1.1.13). Catalysed by aspartate racemase: DK419_17130.
  Pyruvate <=> (S)-Lactate. (S)-Lactate + 2 Ferricytochrome c <=> Pyruvate + 2 Ferrocytochrome c + 2 H+ (R00196, EC 1.1.2.3). Catalysed by L-lactate dehydrogenase (cytochrome): DK419_19965.
  Acetate <=> Acetyl-CoA. ATP + Acetate + CoA <=> ADP + Acetyl-CoA + Orthophosphate (R00229, EC 6.2.1.13). Catalysed by acetate---CoA ligase (ADP-forming): DK419_08985, DK419_21350.
  Acetate <=> Acetyl adenylate. ATP + Acetate <=> Diphosphate + Acetyl adenylate (R00316, EC 6.2.1.1). Catalysed by acetyl-CoA synthetase: DK419_02830, acs, DK419_15710.
  Acetyl adenylate <=> Acetyl-CoA. Acetyl adenylate + CoA <=> AMP + Acetyl-CoA (R00236, EC 6.2.1.1). Catalysed by acetyl-CoA synthetase: DK419_02830, acs, DK419_15710.
  Acetaldehyde <=> Acetate. Acetaldehyde + NAD+ + H2O <=> Acetate + NADH + H+ (R00710, EC 1.2.1.3). Catalysed by aldehyde dehydrogenase (NAD+): DK419_03720, DK419_03795, DK419_23765.
  Acetaldehyde <=> Acetate. Acetaldehyde + NADP+ + H2O <=> Acetate + NADPH + H+ (R00711, EC 1.2.1.-). Catalysed by aldehyde dehydrogenase: DK419_01600.
  Methylphosphonate <=> alpha-D-Ribose 1-methylphosphonate 5-triphosphate. ATP + Methylphosphonate <=> alpha-D-Ribose 1-methylphosphonate 5-triphosphate + Adenine (R10185, EC 2.7.8.37). Catalysed by alpha-D-ribose 1-methylphosphonate 5-triphosphate synthase subunit PhnL: phnL (DK419_15405); alpha-D-ribose 1-methylphosphonate 5-triphosphate synthase subunit PhnI: DK419_15385; alpha-D-ribose 1-methylphosphonate 5-triphosphate synthase subunit PhnH: DK419_15380; alpha-D-ribose 1-methylphosphonate 5-triphosphate synthase subunit PhnG: phnG (DK419_15375).
  alpha-D-Ribose 1-methylphosphonate 5-triphosphate <=> alpha-D-Ribose 1-methylphosphonate 5-phosphate. alpha-D-Ribose 1-methylphosphonate 5-triphosphate + H2O <=> alpha-D-Ribose 1-methylphosphonate 5-phosphate + Diphosphate (R10186, EC 3.6.1.63). Catalysed by alpha-D-ribose 1-methylphosphonate 5-triphosphate diphosphatase: DK419_15410.
  alpha-D-Ribose 1-methylphosphonate 5-phosphate <=> alpha-D-Ribose 1,2-cyclic phosphate 5-phosphate. alpha-D-Ribose 1-methylphosphonate 5-phosphate + S-Adenosyl-L-methionine + Reduced acceptor <=> alpha-D-Ribose 1,2-cyclic phosphate 5-phosphate + Methane + L-Methionine + 5'-Deoxyadenosine + Acceptor (R10204, EC 4.7.1.1). Catalysed by alpha-D-ribose 1-methylphosphonate 5-phosphate C-P lyase: DK419_15390.
  alpha-D-Ribose 1,2-cyclic phosphate 5-phosphate <=> D-Ribose 1,5-bisphosphate. alpha-D-Ribose 1,2-cyclic phosphate 5-phosphate + H2O <=> D-Ribose 1,5-bisphosphate (R10205, EC 3.1.4.55). Catalysed by phosphoribosyl 1,2-cyclic phosphate phosphodiesterase: DK419_25520.
  D-Ribose 1,5-bisphosphate <=> 5-Phospho-alpha-D-ribose 1-diphosphate. D-Ribose 1,5-bisphosphate + ATP <=> 5-Phospho-alpha-D-ribose 1-diphosphate + ADP (R06836, EC 2.7.4.23). Catalysed by ribose 1,5-bisphosphokinase: phnN (DK419_15415).
  Pyruvate <=> (R)-Lactate. (R)-Lactate + 2 Ferricytochrome c <=> Pyruvate + 2 Ferrocytochrome c + 2 H+ (R00197, EC 1.1.2.4). Catalysed by D-lactate dehydrogenase (cytochrome): DK419_00320.
  Acetyl phosphate <=> Acetate. Acetyl phosphate + H2O <=> Acetate + Orthophosphate (R00317, EC 3.6.1.7). Catalysed by acylphosphatase: DK419_12195.
  Pyruvate <=> Acetyl-CoA. Pyruvate + CoA + NAD+ <=> Acetyl-CoA + CO2 + NADH + H+ (R00209, EC 1.2.1.104). Catalysed by pyruvate dehydrogenase E1 component subunit alpha: pdhA (DK419_25420); pyruvate dehydrogenase E1 component subunit beta: DK419_25415; pyruvate dehydrogenase E1 component: aceE (DK419_03875), DK419_20460; dihydrolipoyl dehydrogenase: lpdA, DK419_07880, DK419_08440; pyruvate dehydrogenase E2 component (dihydrolipoyllysine-residue acetyltransferase): aceF (DK419_03870), DK419_25400.
  Pyruvate <=> L-Cysteine. L-Cysteine + H2O <=> Hydrogen sulfide + Pyruvate + Ammonia (R00782, EC 4.4.1.13). Catalysed by cysteine-S-conjugate beta-lyase: DK419_02085, metC.
  L-Cystine <=> Thiocysteine. L-Cystine + H2O <=> Pyruvate + Ammonia + Thiocysteine (R02408, EC 4.4.1.13). Catalysed by cysteine-S-conjugate beta-lyase: DK419_02085, metC.
  L-Cysteate <=> 3-Sulfopyruvate. L-Cysteate + 2-Oxoglutarate <=> 3-Sulfopyruvate + L-Glutamate (R02433, EC 2.6.1.1). Catalysed by aspartate aminotransferase: DK419_27860.
  Pyruvate <=> D-Alanine. D-Alanine + 2-Oxoglutarate <=> Pyruvate + D-Glutamate (R01148, EC 2.6.1.21). Catalysed by D-alanine transaminase: DK419_10305.
  D-Alanine <=> D-Alanyl-D-alanine. ATP + 2 D-Alanine <=> ADP + Orthophosphate + D-Alanyl-D-alanine (R01150, EC 6.3.2.4). Catalysed by D-alanine-D-alanine ligase: DK419_09455.
  Pyruvate <=> D-Alanine. D-Amino acid + Pyruvate <=> 2-Oxo acid + D-Alanine (R01344, EC 2.6.1.21). Catalysed by D-alanine transaminase: DK419_10305.
  Pyruvate <=> Mercaptopyruvate. Mercaptopyruvate + Thioredoxin <=> Hydrogen sulfide + Pyruvate + Thioredoxin disulfide (R03105, EC 2.8.1.2). Catalysed by thiosulfate/3-mercaptopyruvate sulfurtransferase: DK419_02075, DK419_26315.
  L-Cysteine <=> D-Cysteine (R00903, EC 5.1.1.10). Catalysed by amino-acid racemase: DK419_23725.
  3-Sulfinylpyruvate <=> 3-Sulfino-L-alanine. 3-Sulfino-L-alanine + 2-Oxoglutarate <=> 3-Sulfinylpyruvate + L-Glutamate (R02619, EC 2.6.1.1). Catalysed by aspartate aminotransferase: DK419_27860.
  L-Cysteine + [Enzyme]-cysteine <=> [Enzyme]-S-sulfanylcysteine. [Enzyme]-cysteine + L-Cysteine <=> [Enzyme]-S-sulfanylcysteine + L-Alanine (R07460, EC 2.8.1.7). Catalysed by cysteine desulfurase: DK419_00610.
  Mercaptopyruvate <=> L-Cysteine. L-Cysteine + 2-Oxoglutarate <=> Mercaptopyruvate + Glutamate (R00896, EC 2.6.1.1). Catalysed by aspartate aminotransferase: DK419_27860.
  Phosphoenolpyruvate <=> Pyruvate. Nucleoside triphosphate + Pyruvate <=> NDP + Phosphoenolpyruvate (R02320, EC 2.7.1.40). Catalysed by pyruvate kinase: pyk.
  Oxaloacetate <=> L-Aspartate. L-Aspartate + H2O + Oxygen <=> Oxaloacetate + Ammonia + Hydrogen peroxide (R00357, EC 1.4.3.16). Catalysed by L-aspartate oxidase: DK419_21200.
  Glycine + Glyoxylate <=> D-erythro-3-Hydroxyaspartate. D-erythro-3-Hydroxyaspartate <=> Glycine + Glyoxylate (R09718, EC 4.1.3.41). Catalysed by 3-hydroxy-D-aspartate aldolase: DK419_09675.
  Glyoxylate <=> Glycolate. Glycolate + NAD+ <=> Glyoxylate + NADH + H+ (R00717, EC 1.1.1.26, 1.1.1.29). Catalysed by glyoxylate reductase: DK419_12840; glycerate dehydrogenase: DK419_14260.
  2-Oxoglutarate <=> Succinyl-CoA. 2-Oxoglutarate + CoA + NAD+ <=> Succinyl-CoA + CO2 + NADH + H+ (R08549, EC 1.2.1.105). Catalysed by 2-oxoglutarate dehydrogenase E1 component: sucA; dihydrolipoyl dehydrogenase: lpdA, DK419_07880, DK419_08440; 2-oxoglutarate dehydrogenase E2 component (dihydrolipoamide succinyltransferase): DK419_08450.
